One subsystem of AGORA2 Bacteroides vulgatus ERR1022458, a genome-scale metabolic model of Bacteroides vulgatus ERR1022458, version 2.01: 8 reactions and 9 genes.

- 5-amino-1-(5-phospho-D-ribosyl)imidazole + H2O -> 4-Amino-5-hydroxymethyl-2-methylpyrimidine + glycolaldehyde + 0.5 O2 + phosphate in the cytosol. 4-amino-5-hydroxymethyl-2-methylpyrimidine synthetase, encoded by ERR1022458.contigs.RAST.CDS.403.
- 4-Amino-5-hydroxymethyl-2-methylpyrimidine + ATP -> 4-Amino-2-methyl-5-phosphomethylpyrimidine + ADP + H+ in the cytosol. hydroxymethylpyrimidine kinase (ATP) (EC 2.7.1.49), encoded by ERR1022458.contigs.RAST.CDS.2298.
- 4-Amino-2-methyl-5-phosphomethylpyrimidine + ATP -> 2-Methyl-4-amino-5-hydroxymethylpyrimidine diphosphate + ADP in the cytosol. phosphomethylpyrimidine kinase (EC 2.7.4.7), encoded by ERR1022458.contigs.RAST.CDS.2298.
- 2-Methyl-4-amino-5-hydroxymethylpyrimidine diphosphate + 4-Methyl-5-(2-phosphoethyl)-thiazole + H+ -> Diphosphate + Thiamin monophosphate in the cytosol. thiamine-phosphate diphosphorylase (EC 2.5.1.3), encoded by ERR1022458.contigs.RAST.CDS.405.
- ATP + Thiamin monophosphate -> ADP + Thiamine diphosphate in the cytosol. thiamine-phosphate kinase (EC 2.7.4.16), encoded by ERR1022458.contigs.RAST.CDS.46.
- 5-amino-1-(5-phospho-D-ribosyl)imidazole + H2O + NAD+ -> 4-Amino-2-methyl-5-phosphomethylpyrimidine + 2 Formate + 3 H+ + NADH in the cytosol. 4-amino-2-methyl-5-phosphomethylpyrimidine synthetase, no gene assigned.
- ATP + L-cysteine + 1-deoxy-D-xylulose 5-phosphate + L-tyrosine -> 4-Hydroxy-benzyl alcohol + 4-Methyl-5-(2-phosphoethyl)-thiazole + L-alanine + AMP + CO2 + H2O + H+ + Diphosphate in the cytosol. thiazole phosphate synthesis, encoded by unknown genes and ERR1022458.contigs.RAST.CDS.399 and ERR1022458.contigs.RAST.CDS.406 and ERR1022458.contigs.RAST.CDS.404 and unknown gene.
- ATP + Thiamin -> AMP + H+ + Thiamine diphosphate in the cytosol. Thiamin Pyrophosphokinase (Ec 2.7.6.2), encoded by ERR1022458.contigs.RAST.CDS.2205 or ERR1022458.contigs.RAST.CDS.2206.

Genes: ERR1022458.contigs.RAST.CDS.403, ERR1022458.contigs.RAST.CDS.2298, ERR1022458.contigs.RAST.CDS.399, ERR1022458.contigs.RAST.CDS.406, ERR1022458.contigs.RAST.CDS.404, ERR1022458.contigs.RAST.CDS.2205, ERR1022458.contigs.RAST.CDS.2206, ERR1022458.contigs.RAST.CDS.46, ERR1022458.contigs.RAST.CDS.405

Subsystem: Thiamine metabolism